Path2Models BMID000000140621: One carbon pool by folate
Organism: Azorhizobium caulinodans (strain ATCC 43989 / DSM 5975 / ORS 571)
27 reactions and 31 genes.
The model assigns no subsystems; reactions are grouped by the KEGG pathway of their KEGG reaction, so a group may be only a fragment of its pathway. Arrows are two-way because the pipeline did not curate directions.

1. 5,10-methylenetetrahydrofolate,NADPH:dUMP C-methyltransferase (MNXR16754_i), EC 2.1.1.148
   H(+) + (6R)-5,10-methylenetetrahydrofolate + dUMP + NADPH <-> dTMP + NADP(+) + (6S)-5,6,7,8-tetrahydrofolate  (intracellular)
   Genes: AZC_2577 or AZC_3595 or MetaCyc_GJF3_2607_MONOMER

2. 5,10-Methylenetetrahydrofolate:dUMP C-methyltransferase (MNXR5095_i), EC 2.1.1.45
   (6R)-5,10-methylenetetrahydrofolate + dUMP <-> dTMP + dihydrofolate(2-)  (intracellular)
   Genes: MetaCyc_GJF3_4545_MONOMER

3. 5,6,7,8-tetrahydrofolate:NAD+ oxidoreductase (MNXR14705_i), EC 1.5.1.3
   H(+) + NADH(2-) + dihydrofolate(2-) <-> (6S)-5,6,7,8-tetrahydrofolate + NAD(+)  (intracellular)
   Genes: AZC_4483

4. dihydrofolate:NAD+ oxidoreductase (MNXR14999_i), EC 1.5.1.3
   H(+) + NADH(2-) + folate <-> dihydrofolate(2-) + NAD(+)  (intracellular)
   Genes: AZC_4483

5. 5,6,7,8-tetrahydrofolate:NADP+ oxidoreductase (MNXR1561_i), EC 1.5.1.3
   H(+) + dihydrofolate(2-) + NADPH <-> NADP(+) + (6S)-5,6,7,8-tetrahydrofolate  (intracellular)
   Genes: AZC_4483 or MetaCyc_GJF3_4545_MONOMER

6. dihydrofolate:NADP+ oxidoreductase (MNXR2269_i), EC 1.5.1.3
   H(+) + NADPH + folate <-> dihydrofolate(2-) + NADP(+)  (intracellular)
   Genes: AZC_4483

7. 5-methyltetrahydrofolate:NADP+ oxidoreductase (MNXR3645_i), EC 1.5.1.20, 1.7.99.5
   H(+) + (6R)-5,10-methylenetetrahydrofolate + NADPH <-> 5-methyltetrahydrofolate(2-) + NADP(+)  (intracellular)
   Genes: AZC_4340

8. 5-Methyltetrahydrofolate:L-homocysteine S-methyltransferase (MNXR3495_i), EC 2.1.1.13, 2.1.1.14
   L-methionine zwitterion + (6S)-5,6,7,8-tetrahydrofolate <-> homocysteine zwitterion + 5-methyltetrahydrofolate(2-)  (intracellular)
   Genes: AZC_4341 or MetaCyc_GJF3_4397_MONOMER

9. 5-methyltetrahydrofolate:NAD+ oxidoreductase (MNXR3644_i), EC 1.5.1.20
   H(+) + NADH(2-) + (6R)-5,10-methylenetetrahydrofolate <-> 5-methyltetrahydrofolate(2-) + NAD(+)  (intracellular)
   Genes: AZC_4340 or MetaCyc_GJF3_4396_MONOMER

10. 5-methyltetrahydrofolate:ferredoxin oxidoreductase (MNXR8683_i), EC 1.5.7.1
   2 H(+) + 2 reduced ferredoxin + (6R)-5,10-methylenetetrahydrofolate <-> 2 oxidized ferredoxin + 5-methyltetrahydrofolate(2-)  (intracellular)
   Genes: AZC_4340 or MetaCyc_GJF3_4396_MONOMER

11. Trimethylsulfonium:tetrahydrofolate N-methyltransferase (MNXR15078_i), EC 2.1.1.19
   H(+) + 5-methyltetrahydrofolate(2-) + dimethyl sulfide <-> trimethylsulfonium + (6S)-5,6,7,8-tetrahydrofolate  (intracellular)

12. 10-Formyltetrahydrofolate:5'-phosphoribosylglycinamide formyltransferase (MNXR2551_i), EC 2.1.2.2
   H(+) + N(2)-formyl-N(1)-(5-phospho-D-ribosyl)glycinamide(2-) + (6S)-5,6,7,8-tetrahydrofolate <-> 10-formyltetrahydrofolate(2-) + N(1)-(5-phospho-D-ribosyl)glycinamide(1-)  (intracellular)
   Genes: AZC_4160 or AZC_0897 or AZC_4696 or MetaCyc_GJF3_4209_MONOMER

13. 10-Formyltetrahydrofolate:5'-phosphoribosyl-5-amino-4-imidazolecarboxamide formyltransferase (MNXR588_i), EC 2.1.2.3
   10-formyltetrahydrofolate(2-) + 5-amino-1-(5-phospho-D-ribosyl)imidazole-4-carboxamide(2-) <-> 5-formamido-1-(5-phospho-D-ribosyl)imidazole-4-carboxamide(2-) + (6S)-5,6,7,8-tetrahydrofolate  (intracellular)
   Genes: AZC_4696 or AZC_0897 or AZC_4160 or MetaCyc_GJF3_4761_MONOMER

14. 5,10-Methylenetetrahydrofolate:glycine hydroxymethyltransferase (MNXR2619_i), EC 2.1.2.1
   (6R)-5,10-methylenetetrahydrofolate + H2O + glycine <-> L-serine + (6S)-5,6,7,8-tetrahydrofolate  (intracellular)
   Genes: AZC_1261 or AZC_3051 or AZC_1375 or AZC_1377 or AZC_4245 or MetaCyc_GJF3_1276_MONOMER or MetaCyc_GJF3_1948_MONOMER or MetaCyc_GJF3_3087_MONOMER

15. S-aminomethyldihydrolipoylprotein:(6S)-tetrahydrofolate aminomethyltransferase (ammonia-forming) (MNXR55550_i), EC 2.1.2.10
   NH4(+) + dihydrolipoylprotein + (6R)-5,10-methylenetetrahydrofolate <-> (6S)-5,6,7,8-tetrahydrofolate + S(8)-aminomethyldihydrolipoylprotein  (intracellular)
   Genes: AZC_1375 or AZC_1377 or AZC_4245 or AZC_1261 or AZC_3051

16. 10-Formyltetrahydrofolate amidohydrolase (MNXR2317_i), EC 3.5.1.10
   H2O + 10-formyltetrahydrofolate(2-) <-> H(+) + formate + (6S)-5,6,7,8-tetrahydrofolate  (intracellular)
   Genes: AZC_1376 or AZC_1492 or MetaCyc_GJF3_1391_MONOMER or MetaCyc_GJF3_1508_MONOMER

17. Formate:tetrahydrofolate ligase (ADP-forming) (MNXR2319_i), EC 3.5.4.9, 6.3.4.3
   ATP + formate + (6S)-5,6,7,8-tetrahydrofolate <-> 10-formyltetrahydrofolate(2-) + ADP + phosphate  (intracellular)
   Genes: AZC_0897 or AZC_4160 or AZC_4696 or MetaCyc_GJF3_911_MONOMER

18. 5,10-Methenyltetrahydrofolate 5-hydrolase (decyclizing) (MNXR3641_i), EC 3.5.4.9, 6.3.4.3
   H2O + (6R)-5,10-methenyltetrahydrofolate <-> H(+) + 10-formyltetrahydrofolate(2-)  (intracellular)
   Genes: AZC_2306 or MetaCyc_GJF3_2335_MONOMER

19. 10-Formyltetrahydrofolate:L-methionyl-tRNA N-formyltransferase (MNXR55425_i), EC 2.1.2.9
   (6S)-5,6,7,8-tetrahydrofolate + N-formylmethionyl-tRNA(fMet) <-> 10-formyltetrahydrofolate(2-) + Met-tRNA(Met)  (intracellular)
   Genes: AZC_0797

20. R04326 (MNXR15637_i), EC 2.1.2.2
   H2O + N(1)-(5-phospho-D-ribosyl)glycinamide(1-) + (6R)-5,10-methenyltetrahydrofolate <-> 2 H(+) + N(2)-formyl-N(1)-(5-phospho-D-ribosyl)glycinamide(2-) + (6S)-5,6,7,8-tetrahydrofolate  (intracellular)
   Genes: AZC_4160

21. 5,6,7,8-tetrahydrofolate:NAD+ oxidoreductase (MNXR14706_i), EC 1.5.1.3
   2 H(+) + 2 NADH(2-) + folate <-> (6S)-5,6,7,8-tetrahydrofolate + 2 NAD(+)  (intracellular)
   Genes: AZC_4483

22. 5,10-methylenetetrahydrofolate:NAD+ oxidoreductase (MNXR3643_i), EC 1.5.1.15, 1.5.1.5
   (6R)-5,10-methylenetetrahydrofolate + NAD(+) <-> NADH(2-) + (6R)-5,10-methenyltetrahydrofolate  (intracellular)
   Genes: AZC_2306 or MetaCyc_GJF3_2335_MONOMER

23. 5,10-methylenetetrahydrofolate:NADP+ oxidoreductase (MNXR3642_i), EC 1.5.1.5
   (6R)-5,10-methylenetetrahydrofolate + NADP(+) <-> (6R)-5,10-methenyltetrahydrofolate + NADPH  (intracellular)
   Genes: AZC_2306 or MetaCyc_GJF3_2335_MONOMER

24. 5-Formyltetrahydrofolate cyclo-ligase (ADP-forming) (MNXR55443_i), EC 6.3.3.2
   H(+) + ATP + 5-Formyltetrahydrofolate <-> H(+) + (6R)-5,10-methenyltetrahydrofolate + ADP + phosphate  (intracellular)
   Genes: AZC_0508

25. S-Aminomethyldihydrolipoylprotein:(6S)-tetrahydrofolate aminomethyltransferase (ammonia-forming) (MNXR55428_i), EC 2.1.2.10
   H2O + (6R)-5,10-methenyltetrahydrofolate <-> H(+) + 5-Formyltetrahydrofolate  (intracellular)
   Genes: AZC_1375 or AZC_1377 or AZC_4245

26. 5,6,7,8-tetrahydrofolate:NADP+ oxidoreductase (MNXR14707_i), EC 1.5.1.3
   2 H(+) + 2 NADPH + folate <-> 2 NADP(+) + (6S)-5,6,7,8-tetrahydrofolate  (intracellular)
   Genes: AZC_4483

27. 5,10-Methylenetetrahydrofolate:D-alanine 2-hydroxymethyltransferase (MNXR14750_i), EC 2.1.2.7
   D-alanine zwitterion + (6R)-5,10-methylenetetrahydrofolate + H2O <-> 2-methylserine zwitterion + (6S)-5,6,7,8-tetrahydrofolate  (intracellular)
   Genes: AZC_1261 or AZC_1375 or AZC_1377 or AZC_3051 or AZC_4245

Genes: AZC_4160, AZC_0897, AZC_4696, MetaCyc_GJF3_4209_MONOMER, MetaCyc_GJF3_4761_MONOMER, AZC_2577, AZC_3595, MetaCyc_GJF3_2607_MONOMER, AZC_1261, AZC_3051, AZC_1375, AZC_1377, AZC_4245, MetaCyc_GJF3_1276_MONOMER, MetaCyc_GJF3_1948_MONOMER, MetaCyc_GJF3_3087_MONOMER, AZC_4341, MetaCyc_GJF3_4397_MONOMER, AZC_1376, AZC_1492, MetaCyc_GJF3_1391_MONOMER, MetaCyc_GJF3_1508_MONOMER, AZC_4483, MetaCyc_GJF3_4545_MONOMER, AZC_4340, MetaCyc_GJF3_4396_MONOMER, AZC_2306, MetaCyc_GJF3_2335_MONOMER, AZC_0508, AZC_0797, MetaCyc_GJF3_911_MONOMER